A KEGG organism pathway
Organism: Mycolicibacterium mageritense (Prokaryotes > Bacteria > Actinomycetota > Mycolicibacterium)
Derived from the reference map by orthology, which does not show that the pathway is active here.

## Reaction sequence 1
Step 1: beta-D-Glucose 6-phosphate => D-Glucono-1,5-lactone 6-phosphate. beta-D-Glucose 6-phosphate + NADP+ <=> D-Glucono-1,5-lactone 6-phosphate + NADPH + H+ (R02736, EC 1.1.1.363, 1.1.1.49). Catalysed by glucose-6-phosphate 1-dehydrogenase: zwf_1 (MMAGJ_19020), zwf_2 (MMAGJ_41750), zwf_3 (MMAGJ_61180), zwf_4 (MMAGJ_74060). Alternatively: beta-D-Glucose 6-phosphate + NAD+ <=> D-Glucono-1,5-lactone 6-phosphate + NADH + H+ (R10907, EC 1.1.1.363). Catalysed by glucose-6-phosphate 1-dehydrogenase: zwf_1, zwf_2, zwf_3, zwf_4.
Step 2: D-Glucono-1,5-lactone 6-phosphate => 6-Phospho-D-gluconate. D-Glucono-1,5-lactone 6-phosphate + H2O <=> 6-Phospho-D-gluconate (R02035, EC 3.1.1.31). Catalysed by 6-phosphogluconolactonase: pgl (MMAGJ_61160).
Step 3: 6-Phospho-D-gluconate => D-Ribulose 5-phosphate. 6-Phospho-D-gluconate + NADP+ <=> D-Ribulose 5-phosphate + CO2 + NADPH + H+ (R01528, EC 1.1.1.44). Catalysed by 6-phosphogluconate dehydrogenase: MMAGJ_24390, gnd_1 (MMAGJ_66650), gnd_2 (MMAGJ_74210). Alternatively: 6-Phospho-D-gluconate + NAD+ <=> D-Ribulose 5-phosphate + CO2 + NADH + H+ (R10221, EC 1.1.1.343). Catalysed by 6-phosphogluconate dehydrogenase: MMAGJ_24390, gnd_1, gnd_2.
Step 4: D-Ribulose 5-phosphate <=> D-Xylulose 5-phosphate (R01529, EC 5.1.3.1). Catalysed by ribulose-phosphate 3-epimerase: MMAGJ_36240, rpe_1 (MMAGJ_60790), MMAGJ_66340, rpe_2 (MMAGJ_74010).
Step 5: From the product of step 3: D-Ribulose 5-phosphate <=> D-Ribose 5-phosphate. D-Ribose 5-phosphate <=> D-Ribulose 5-phosphate (R01056, EC 5.3.1.6). Catalysed by ribose 5-phosphate isomerase B: derI1 (MMAGJ_63090), MMAGJ_74000, MMAGJ_77300.
Step 6: D-Ribose 5-phosphate + D-Xylulose 5-phosphate <=> Sedoheptulose 7-phosphate + D-Glyceraldehyde 3-phosphate. Sedoheptulose 7-phosphate + D-Glyceraldehyde 3-phosphate <=> D-Ribose 5-phosphate + D-Xylulose 5-phosphate (R01641, EC 2.2.1.1). Catalysed by transketolase: tkt_1 (MMAGJ_36230), MMAGJ_36840, MMAGJ_36850, tkt_2 (MMAGJ_61200), tktA (MMAGJ_74030).
Step 7: Sedoheptulose 7-phosphate + D-Glyceraldehyde 3-phosphate <=> D-Erythrose 4-phosphate + D-Fructose 6-phosphate (R08575, EC 2.2.1.2). Catalysed by transaldolase: tal_1 (MMAGJ_37020), tal_2 (MMAGJ_61190), talA (MMAGJ_74020).
Step 8: D-Erythrose 4-phosphate + D-Xylulose 5-phosphate <=> D-Fructose 6-phosphate + D-Glyceraldehyde 3-phosphate. D-Fructose 6-phosphate + D-Glyceraldehyde 3-phosphate <=> D-Erythrose 4-phosphate + D-Xylulose 5-phosphate (R01067, EC 2.2.1.1). Catalysed by transketolase: tkt_1, MMAGJ_36840, MMAGJ_36850, tkt_2, tktA.
Step 9: D-Fructose 6-phosphate <=> alpha-D-Glucose 6-phosphate. alpha-D-Glucose 6-phosphate <=> D-Fructose 6-phosphate (R13199, EC 5.3.1.9). Catalysed by glucose-6-phosphate isomerase: pgi (MMAGJ_09090).
Step 10: alpha-D-Glucose 6-phosphate <=> beta-D-Glucose 6-phosphate (R02739, EC 5.3.1.9). Catalysed by glucose-6-phosphate isomerase: pgi.

## Reaction sequence 2
Step 1: alpha-D-Glucose => alpha-D-Glucose 6-phosphate. ATP + alpha-D-Glucose <=> ADP + alpha-D-Glucose 6-phosphate (R01786, EC 2.7.1.2). Catalysed by glucokinase: MMAGJ_06430, MMAGJ_42140, glk (MMAGJ_77120). Alternatively: Polyphosphate + alpha-D-Glucose <=> Polyphosphate + alpha-D-Glucose 6-phosphate (R02189, EC 2.7.1.63). Catalysed by polyphosphate glucokinase: MMAGJ_58040.
Step 2: alpha-D-Glucose 6-phosphate <=> D-Fructose 6-phosphate. Reaction R13199 (pgi), as in step 9 of reaction sequence 1.
Step 3: D-Fructose 6-phosphate => D-Fructose 1,6-bisphosphate. ATP + D-Fructose 6-phosphate <=> ADP + D-Fructose 1,6-bisphosphate (R00756, EC 2.7.1.11). Catalysed by 6-phosphofructokinase 2: MMAGJ_67320; ATP-dependent phosphofructokinase / diphosphate-dependent phosphofructokinase: pfkA_1 (MMAGJ_53450), pfkA_2 (MMAGJ_73910).
Step 4: D-Fructose 1,6-bisphosphate <=> Glycerone phosphate + D-Glyceraldehyde 3-phosphate (R01068, EC 4.1.2.13). Catalysed by fructose-bisphosphate aldolase, class I: fbaB (MMAGJ_36270), MMAGJ_65370; fructose-bisphosphate aldolase, class II: fbaA (MMAGJ_13330), MMAGJ_21340, fba (MMAGJ_73990).
Step 5: Glycerone phosphate <=> D-Glyceraldehyde 3-phosphate. D-Glyceraldehyde 3-phosphate <=> Glycerone phosphate (R01015, EC 5.3.1.1). Catalysed by triosephosphate isomerase (TIM): MMAGJ_25160, tpiA (MMAGJ_61060).
Step 6: D-Glyceraldehyde 3-phosphate <=> 3-Phospho-D-glyceroyl phosphate. D-Glyceraldehyde 3-phosphate + Orthophosphate + NAD+ <=> 3-Phospho-D-glyceroyl phosphate + NADH + H+ (R01061, EC 1.2.1.12). Catalysed by glyceraldehyde 3-phosphate dehydrogenase (phosphorylating): gapA_1 (MMAGJ_36670), gapA_2 (MMAGJ_61040).
Step 7: 3-Phospho-D-glyceroyl phosphate <=> 3-Phospho-D-glycerate. ATP + 3-Phospho-D-glycerate <=> ADP + 3-Phospho-D-glyceroyl phosphate (R01512, EC 2.7.2.3). Catalysed by phosphoglycerate kinase: pgk (MMAGJ_61050).
Step 8: 3-Phospho-D-glycerate <=> 2-Phospho-D-glycerate. 2-Phospho-D-glycerate <=> 3-Phospho-D-glycerate (R01518, EC 5.4.2.11). Catalysed by 2,3-bisphosphoglycerate-dependent phosphoglycerate mutase: gpmA (MMAGJ_38170).
Step 9: 2-Phospho-D-glycerate <=> Phosphoenolpyruvate. 2-Phospho-D-glycerate <=> Phosphoenolpyruvate + H2O (R00658, EC 4.2.1.11). Catalysed by enolase 1/2/3: eno (MMAGJ_07150).
Step 10: Phosphoenolpyruvate => Pyruvate. ATP + Pyruvate <=> ADP + Phosphoenolpyruvate (R00200, EC 2.7.1.40). Catalysed by pyruvate kinase: pyk (MMAGJ_62590).

## Reaction sequence 3
Step 1: Acetyl-CoA + Oxaloacetate <=> Citrate. Citrate + CoA <=> Acetyl-CoA + H2O + Oxaloacetate (R00351, EC 2.3.3.1, 2.3.3.5). Catalysed by citrate synthase: gltA (MMAGJ_11120), MMAGJ_11160; 2-methylcitrate synthase: gltA1 (MMAGJ_77610).
Step 2: Citrate => Isocitrate. Citrate <=> cis-Aconitate + H2O (R01325, EC 4.2.1.3). Catalysed by aconitate hydratase A / 2-methylisocitrate dehydratase: MMAGJ_15350, acnA (MMAGJ_61530). Then: Isocitrate <=> cis-Aconitate + H2O (R01900, EC 4.2.1.3). Catalysed by aconitate hydratase A / 2-methylisocitrate dehydratase: MMAGJ_15350, acnA. Alternatively: Citrate <=> Isocitrate (R01324, EC 4.2.1.3). Catalysed by aconitate hydratase A / 2-methylisocitrate dehydratase: MMAGJ_15350, acnA.
Step 3: Isocitrate => 2-Oxoglutarate. Isocitrate + NADP+ <=> Oxalosuccinate + NADPH + H+ (R01899, EC 1.1.1.42). Catalysed by isocitrate dehydrogenase: MMAGJ_45730, icd (MMAGJ_45740). Then: Oxalosuccinate <=> 2-Oxoglutarate + CO2 (R00268, EC 1.1.1.42). Catalysed by isocitrate dehydrogenase: MMAGJ_45730, icd. Alternatively: Isocitrate + NADP+ <=> 2-Oxoglutarate + CO2 + NADPH + H+ (R00267, EC 1.1.1.42). Catalysed by isocitrate dehydrogenase: MMAGJ_45730, icd.
Step 4: 2-Oxoglutarate + Enzyme N6-(lipoyl)lysine => [Dihydrolipoyllysine-residue succinyltransferase] S-succinyldihydrolipoyllysine. 2-Oxoglutarate + Thiamin diphosphate <=> 3-Carboxy-1-hydroxypropyl-ThPP + CO2 (R00621, EC 1.2.4.2). Catalysed by multifunctional 2-oxoglutarate metabolism enzyme: kgd (MMAGJ_03510). Then: 3-Carboxy-1-hydroxypropyl-ThPP + Enzyme N6-(lipoyl)lysine <=> [Dihydrolipoyllysine-residue succinyltransferase] S-succinyldihydrolipoyllysine + Thiamin diphosphate (R03316, EC 1.2.4.2). Catalysed by multifunctional 2-oxoglutarate metabolism enzyme: kgd. Alternatively: 2-Oxoglutarate + Enzyme N6-(lipoyl)lysine <=> [Dihydrolipoyllysine-residue succinyltransferase] S-succinyldihydrolipoyllysine + CO2 (R01700, EC 1.2.4.2). Catalysed by multifunctional 2-oxoglutarate metabolism enzyme: kgd.
Step 5: [Dihydrolipoyllysine-residue succinyltransferase] S-succinyldihydrolipoyllysine => Succinyl-CoA + Enzyme N6-(dihydrolipoyl)lysine. Succinyl-CoA + Enzyme N6-(dihydrolipoyl)lysine <=> CoA + [Dihydrolipoyllysine-residue succinyltransferase] S-succinyldihydrolipoyllysine (R02570, EC 2.3.1.61). Catalysed by 2-oxoglutarate dehydrogenase E2 component (dihydrolipoamide succinyltransferase): MMAGJ_16120; multifunctional 2-oxoglutarate metabolism enzyme: kgd.
Step 6: Enzyme N6-(dihydrolipoyl)lysine => Enzyme N6-(lipoyl)lysine. Enzyme N6-(dihydrolipoyl)lysine + NAD+ <=> Enzyme N6-(lipoyl)lysine + NADH + H+ (R07618, EC 1.8.1.4). Catalysed by dihydrolipoyl dehydrogenase: acoL (MMAGJ_10230), pdhD (MMAGJ_13780), acoD (MMAGJ_16410), MMAGJ_25270, lpdA (MMAGJ_37890).
  Alternative to steps 4-5: 2-Oxoglutarate <=> Succinyl-CoA. 2 Reduced ferredoxin + Succinyl-CoA + CO2 + 2 H+ <=> 2 Oxidized ferredoxin + 2-Oxoglutarate + CoA (R01197, EC 1.2.7.11, 1.2.7.3). Catalysed by 2-oxoglutarate/2-oxoacid ferredoxin oxidoreductase subunit alpha: MMAGJ_76810; 2-oxoglutarate/2-oxoacid ferredoxin oxidoreductase subunit beta: orB (MMAGJ_76800).
Step 7: Succinyl-CoA <=> Succinate. ATP + Succinate + CoA <=> ADP + Orthophosphate + Succinyl-CoA (R00405, EC 6.2.1.5). Catalysed by succinyl-CoA synthetase alpha subunit: sucD (MMAGJ_08910); succinyl-CoA synthetase beta subunit: sucC (MMAGJ_08920).
Step 8: Succinate <=> Fumarate. Quinone + Succinate <=> Hydroquinone + Fumarate (R02164, EC 1.3.5.1). Catalysed by succinate dehydrogenase flavoprotein subunit: sdhA_1 (MMAGJ_17950), sdhA_2 (MMAGJ_46030), MMAGJ_46220; succinate dehydrogenase iron-sulfur subunit: MMAGJ_17960, sdhB (MMAGJ_46020); succinate dehydrogenase cytochrome b subunit: sdhC (MMAGJ_46050); succinate dehydrogenase membrane anchor subunit: MMAGJ_46040; succinate dehydrogenase flavoprotein subunit: frdA (MMAGJ_10410); succinate dehydrogenase iron-sulfur subunit: frdB (MMAGJ_10420); succinate dehydrogenase subunit C: MMAGJ_10430; succinate dehydrogenase subunit D: frdD (MMAGJ_10440).
Step 9: Fumarate <=> (S)-Malate. (S)-Malate <=> Fumarate + H2O (R01082, EC 4.2.1.2). Catalysed by fumarate hydratase, class I: MMAGJ_59780; fumarate hydratase, class II: fumC (MMAGJ_05760).
Step 10: (S)-Malate => Oxaloacetate. (S)-Malate + Quinone <=> Oxaloacetate + Hydroquinone (R00361, EC 1.1.5.4). Catalysed by malate dehydrogenase (quinone): mqo_1 (MMAGJ_27090), mqo_2 (MMAGJ_56010).

## Reaction sequence 4 (genes listed for only part of it)
Step 1: Oxaloacetate + Propanoyl-CoA <=> 2-Methylcitrate. 2-Methylcitrate + CoA <=> Propanoyl-CoA + Oxaloacetate + H2O (R00931, EC 2.3.3.5). Catalysed by 2-methylcitrate synthase: gltA1.
Step 2: 2-Methylcitrate => 2-Methyl-trans-aconitate. Reaction R11263. No gene is listed for this step.
Step 3: 2-Methyl-trans-aconitate => (Z)-But-2-ene-1,2,3-tricarboxylate. Reaction R11264. No gene is listed for this step.
  Alternative to steps 2-3: 2-Methylcitrate => (Z)-But-2-ene-1,2,3-tricarboxylate. 2-Methylcitrate <=> (Z)-But-2-ene-1,2,3-tricarboxylate + H2O (R04424, EC 4.2.1.79). Catalysed by 2-methylcitrate dehydratase: MMAGJ_77630.
Step 4: (Z)-But-2-ene-1,2,3-tricarboxylate <=> (2S,3R)-3-Hydroxybutane-1,2,3-tricarboxylate. (2S,3R)-3-Hydroxybutane-1,2,3-tricarboxylate <=> (Z)-But-2-ene-1,2,3-tricarboxylate + H2O (R04425, EC 4.2.1.99). Catalysed by aconitate hydratase A / 2-methylisocitrate dehydratase: MMAGJ_15350, acnA.
Step 5: (2S,3R)-3-Hydroxybutane-1,2,3-tricarboxylate <=> Succinate. (2S,3R)-3-Hydroxybutane-1,2,3-tricarboxylate <=> Pyruvate + Succinate (R00409, EC 4.1.3.30). Catalysed by isocitrate/methylisocitrate lyase: aceA_1 (MMAGJ_37940), aceA_2 (MMAGJ_67280); methylisocitrate lyase: prpB (MMAGJ_77620).
Step 6: Succinate <=> Fumarate. Reaction R02164 (sdhA_1, sdhA_2, MMAGJ_46220, MMAGJ_17960, sdhB, sdhC, MMAGJ_46040, frdA, frdB, MMAGJ_10430, frdD), as in step 8 of reaction sequence 3.
Step 7: Fumarate <=> (S)-Malate. Reaction R01082 (MMAGJ_59780, fumC), as in step 9 of reaction sequence 3.
Step 8: (S)-Malate => Oxaloacetate. Reaction R00361 (mqo_1, mqo_2), as in step 10 of reaction sequence 3.

## Reaction sequence 5
Step 1: D-Ribulose 5-phosphate + Formaldehyde <=> D-arabino-Hex-3-ulose 6-phosphate (R05338, EC 4.1.2.43). Catalysed by 3-hexulose-6-phosphate synthase: MMAGJ_12220, hxlA (MMAGJ_74070).
Step 2: D-arabino-Hex-3-ulose 6-phosphate <=> D-Fructose 6-phosphate (R05339, EC 5.3.1.27). Catalysed by 6-phospho-3-hexuloisomerase: MMAGJ_12230, hxlB_1 (MMAGJ_73880), hxlB_2 (MMAGJ_74080).
Step 3: D-Fructose 6-phosphate => D-Fructose 1,6-bisphosphate. Reaction R00756 (MMAGJ_67320, pfkA_1, pfkA_2), as in step 3 of reaction sequence 2.
Step 4: D-Fructose 1,6-bisphosphate <=> D-Glyceraldehyde 3-phosphate. Reaction R01068 (fbaB, MMAGJ_65370, fbaA, MMAGJ_21340, fba), as in step 4 of reaction sequence 2.

## Reaction sequence 6
Step 1: beta-D-Glucose 6-phosphate => D-Glucono-1,5-lactone 6-phosphate. Reaction R02736 (zwf_1, zwf_2, zwf_3, zwf_4), as in step 1 of reaction sequence 1.
Step 2: D-Glucono-1,5-lactone 6-phosphate => 6-Phospho-D-gluconate. Reaction R02035 (pgl), as in step 2 of reaction sequence 1.
Step 3: 6-Phospho-D-gluconate => 2-Dehydro-3-deoxy-6-phospho-D-gluconate. 6-Phospho-D-gluconate <=> 2-Dehydro-3-deoxy-6-phospho-D-gluconate + H2O (R02036, EC 4.2.1.12). Catalysed by phosphogluconate dehydratase: edd (MMAGJ_19030).
Step 4: 2-Dehydro-3-deoxy-6-phospho-D-gluconate <=> D-Glyceraldehyde 3-phosphate + Pyruvate (R05605, EC 4.1.2.14). Catalysed by 2-dehydro-3-deoxyphosphogluconate aldolase / (4S)-4-hydroxy-2-oxoglutarate aldolase: eda_1 (MMAGJ_19040), eda_2 (MMAGJ_69910).

## Reaction sequence 7
Step 1: Glycine + Lipoylprotein <=> [Protein]-S8-aminomethyldihydrolipoyllysine + CO2 (R03425, EC 1.4.4.2). Catalysed by glycine cleavage system P protein (glycine dehydrogenase): gcvP_1 (MMAGJ_13840), gcvP_2 (MMAGJ_66720).
Step 2: [Protein]-S8-aminomethyldihydrolipoyllysine + Tetrahydrofolate <=> Dihydrolipoylprotein + 5,10-Methylenetetrahydrofolate + Ammonia (R04125, EC 2.1.2.10). Catalysed by glycine cleavage system T protein (aminomethyltransferase): gcvT_1 (MMAGJ_13830), gcvT_2 (MMAGJ_72460).
Step 3: Dihydrolipoylprotein => Lipoylprotein. Dihydrolipoylprotein + NAD+ <=> Lipoylprotein + NADH + H+ (R03815, EC 1.8.1.4). Catalysed by dihydrolipoyl dehydrogenase: acoL, pdhD, acoD, MMAGJ_25270, lpdA.
Step 4: From the substrate of step 2: Glycine + Tetrahydrofolate => Ammonia + 5,10-Methylenetetrahydrofolate. Glycine + Tetrahydrofolate + NAD+ <=> 5,10-Methylenetetrahydrofolate + Ammonia + CO2 + NADH + H+ (R01221, EC 1.4.1.27). Catalysed by glycine cleavage system P protein (glycine dehydrogenase): gcvP_1, gcvP_2; dihydrolipoyl dehydrogenase: acoL, pdhD, acoD, MMAGJ_25270, lpdA; glycine cleavage system T protein (aminomethyltransferase): gcvT_1, gcvT_2; glycine cleavage system H protein: gcvH_1 (MMAGJ_13820), gcvH_2 (MMAGJ_66780).

## Reaction sequence 8
Step 1: 3-Phospho-D-glycerate => 3-Phosphonooxypyruvate. 3-Phospho-D-glycerate + NAD+ <=> 3-Phosphonooxypyruvate + NADH + H+ (R01513, EC 1.1.1.95). Catalysed by D-3-phosphoglycerate dehydrogenase / 2-oxoglutarate reductase: serA_3 (MMAGJ_53620).
Step 2: 3-Phosphonooxypyruvate => O-Phospho-L-serine. O-Phospho-L-serine + 2-Oxoglutarate <=> 3-Phosphonooxypyruvate + L-Glutamate (R04173, EC 2.6.1.52). Catalysed by phosphoserine aminotransferase: serC (MMAGJ_11220).
Step 3: O-Phospho-L-serine => L-Serine. O-Phospho-L-serine + H2O <=> L-Serine + Orthophosphate (R00582, EC 3.1.3.3). Catalysed by phosphoserine phosphatase: serB (MMAGJ_52880).

## Reaction sequence 9
Step 1: Propanoyl-CoA => (S)-Methylmalonyl-CoA. ATP + Propanoyl-CoA + HCO3- <=> ADP + Orthophosphate + (S)-Methylmalonyl-CoA (R01859, EC 6.4.1.3). Catalysed by acetyl-CoA/propionyl-CoA/long-chain acyl-CoA carboxylase, biotin carboxylase, biotin carboxyl carrier protein: MMAGJ_47200; acetyl-CoA/propionyl-CoA carboxylase carboxyl transferase subunit: MMAGJ_73580; propionyl-CoA/long-chain acyl-CoA carboxylase carboxyl transferase subunit: MMAGJ_47380; acyl-CoA carboxylase epsilon subunit: MMAGJ_47370.
Step 2: (S)-Methylmalonyl-CoA => (R)-Methylmalonyl-CoA. (R)-Methylmalonyl-CoA <=> (S)-Methylmalonyl-CoA (R02765, EC 5.1.99.1). Catalysed by methylmalonyl-CoA/ethylmalonyl-CoA epimerase: mce (MMAGJ_01900).
Step 3: (R)-Methylmalonyl-CoA <=> Succinyl-CoA (R00833, EC 5.4.99.2). Catalysed by methylmalonyl-CoA mutase: mutA (MMAGJ_61670), MMAGJ_61680; methylmalonyl-CoA mutase, N-terminal domain: MMAGJ_01490; methylmalonyl-CoA mutase, C-terminal domain: MMAGJ_01480.

## Reaction sequence 10
Step 1: Acetyl-CoA <=> Acetyl phosphate. Acetyl-CoA + Orthophosphate <=> CoA + Acetyl phosphate (R00230, EC 2.3.1.8). Catalysed by phosphate acetyltransferase: MMAGJ_16340; phosphate acetyltransferase: pta (MMAGJ_36080).
Step 2: Acetyl phosphate <=> Acetate. ATP + Acetate <=> ADP + Acetyl phosphate (R00315, EC 2.7.2.1). Catalysed by acetate kinase: ackA (MMAGJ_36090).

## Reaction sequence 11 (genes listed for only part of it)
Step 1: CO2 + D-Ribulose 1,5-bisphosphate => 3-Phospho-D-glycerate. D-Ribulose 1,5-bisphosphate + CO2 + H2O <=> 2 3-Phospho-D-glycerate (R00024, EC 4.1.1.39). Catalysed by ribulose-bisphosphate carboxylase large chain: cbbL (MMAGJ_36280); ribulose-bisphosphate carboxylase small chain: MMAGJ_36290.
Step 2: 3-Phospho-D-glycerate <=> 3-Phospho-D-glyceroyl phosphate. Reaction R01512 (pgk), as in step 7 of reaction sequence 2.
Step 3: 3-Phospho-D-glyceroyl phosphate <=> D-Glyceraldehyde 3-phosphate. Reaction R01061 (gapA_1, gapA_2), as in step 6 of reaction sequence 2.
Step 4: D-Glyceraldehyde 3-phosphate <=> Glycerone phosphate. Reaction R01015 (MMAGJ_25160, tpiA), as in step 5 of reaction sequence 2.
Step 5: D-Glyceraldehyde 3-phosphate + Glycerone phosphate <=> D-Fructose 1,6-bisphosphate. Reaction R01068 (fbaB, MMAGJ_65370, fbaA, MMAGJ_21340, fba), as in step 4 of reaction sequence 2.
Step 6: D-Fructose 1,6-bisphosphate => D-Fructose 6-phosphate. D-Fructose 1,6-bisphosphate + H2O <=> D-Fructose 6-phosphate + Orthophosphate (R00762, EC 3.1.3.11). Catalysed by fructose-1,6-bisphosphatase I / sedoheptulose-1,7-bisphosphatase: fbp (MMAGJ_36650); fructose-1,6-bisphosphatase II: glpX (MMAGJ_05750).
Step 7: D-Fructose 6-phosphate + D-Glyceraldehyde 3-phosphate <=> D-Erythrose 4-phosphate + D-Xylulose 5-phosphate. Reaction R01067 (tkt_1, MMAGJ_36840, MMAGJ_36850, tkt_2, tktA), as in step 8 of reaction sequence 1.
Step 8: D-Erythrose 4-phosphate + Glycerone phosphate => Sedoheptulose 1,7-bisphosphate. Sedoheptulose 1,7-bisphosphate <=> Glycerone phosphate + D-Erythrose 4-phosphate (R01829, EC 4.1.2.13). Catalysed by fructose-bisphosphate aldolase, class I: fbaB, MMAGJ_65370; fructose-bisphosphate aldolase, class II: fbaA, MMAGJ_21340, fba.
Step 9: From the product of step 7: D-Erythrose 4-phosphate + D-Fructose 6-phosphate <=> Sedoheptulose 7-phosphate + D-Glyceraldehyde 3-phosphate. Reaction R08575 (tal_1, tal_2, talA), as in step 7 of reaction sequence 1.
Step 10: From the product of step 8: Sedoheptulose 1,7-bisphosphate => Sedoheptulose 7-phosphate. Sedoheptulose 1,7-bisphosphate + H2O <=> Sedoheptulose 7-phosphate + Orthophosphate (R01845, EC 3.1.3.11, 3.1.3.37). Catalysed by fructose-1,6-bisphosphatase I / sedoheptulose-1,7-bisphosphatase: fbp.
Step 11: Sedoheptulose 7-phosphate + D-Glyceraldehyde 3-phosphate <=> D-Ribose 5-phosphate + D-Xylulose 5-phosphate. Reaction R01641 (tkt_1, MMAGJ_36840, MMAGJ_36850, tkt_2, tktA), as in step 6 of reaction sequence 1.
Step 12: D-Ribose 5-phosphate <=> D-Ribulose 5-phosphate. Reaction R01056 (derI1, MMAGJ_74000, MMAGJ_77300), as in step 5 of reaction sequence 1.
Step 13: From the product of step 11: D-Xylulose 5-phosphate <=> D-Ribulose 5-phosphate. Reaction R01529 (MMAGJ_36240, rpe_1, MMAGJ_66340, rpe_2), as in step 4 of reaction sequence 1.
Step 14: D-Ribulose 5-phosphate => D-Ribulose 1,5-bisphosphate. Reaction R01523. No gene is listed for this step.

## Reaction sequence 12 (genes listed for only part of it)
Step 1: Acetyl-CoA <=> Pyruvate. 2 Reduced ferredoxin + Acetyl-CoA + CO2 + 2 H+ <=> 2 Oxidized ferredoxin + Pyruvate + CoA (R01196, EC 1.2.7.11). Catalysed by 2-oxoglutarate/2-oxoacid ferredoxin oxidoreductase subunit alpha: MMAGJ_76810; 2-oxoglutarate/2-oxoacid ferredoxin oxidoreductase subunit beta: orB.
Step 2: Pyruvate => Phosphoenolpyruvate. ATP + Pyruvate + H2O <=> AMP + Phosphoenolpyruvate + Orthophosphate (R00199, EC 2.7.9.2). Catalysed by pyruvate, water dikinase: MMAGJ_67370.
Step 3: Phosphoenolpyruvate => Oxaloacetate. Orthophosphate + Oxaloacetate <=> H2O + Phosphoenolpyruvate + CO2 (R00345, EC 4.1.1.31). Catalysed by phosphoenolpyruvate carboxylase: ppc (MMAGJ_61080).
  Alternative to steps 2-3: Pyruvate => Oxaloacetate. ATP + Pyruvate + HCO3- <=> ADP + Orthophosphate + Oxaloacetate (R00344, EC 6.4.1.1). Catalysed by pyruvate carboxylase: pyc (MMAGJ_53950).
Step 4: Oxaloacetate <=> (S)-Malate. Reaction R00342. No gene is listed for this step.
Step 5: (S)-Malate <=> Fumarate. Reaction R01082 (MMAGJ_59780, fumC), as in step 9 of reaction sequence 3.
Step 6: Fumarate <=> Succinate. Reaction R02164 (sdhA_1, sdhA_2, MMAGJ_46220, MMAGJ_17960, sdhB, sdhC, MMAGJ_46040, frdA, frdB, MMAGJ_10430, frdD), as in step 8 of reaction sequence 3.
Step 7: Succinate <=> Succinyl-CoA. Reaction R00405 (sucD, sucC), as in step 7 of reaction sequence 3.
Step 8: Succinyl-CoA <=> 2-Oxoglutarate. Reaction R01197 (MMAGJ_76810, orB), as in the alternative to steps 4-5 of reaction sequence 3.
Step 9: 2-Oxoglutarate <=> Isocitrate. Reaction R00267 (MMAGJ_45730, icd), as in step 3 of reaction sequence 3.
Step 10: Isocitrate => cis-Aconitate. Reaction R01900 (MMAGJ_15350, acnA), as in step 2 of reaction sequence 3.
Step 11: cis-Aconitate => Citrate. Reaction R01325 (MMAGJ_15350, acnA), as in step 2 of reaction sequence 3.
Step 12: Citrate => (3S)-Citryl-CoA. Reaction R01322. No gene is listed for this step.
Step 13: (3S)-Citryl-CoA => Oxaloacetate + Acetyl-CoA. Reaction R00354. No gene is listed for this step.

## Reaction sequence 13 (genes listed for only part of it)
Step 1: Acetyl-CoA + Oxaloacetate <=> Citrate. Reaction R00351 (gltA, MMAGJ_11160, gltA1), as in step 1 of reaction sequence 3.
Step 2: Citrate => cis-Aconitate. Reaction R01325 (MMAGJ_15350, acnA), as in step 2 of reaction sequence 3.
Step 3: cis-Aconitate => Isocitrate. Reaction R01900 (MMAGJ_15350, acnA), as in step 2 of reaction sequence 3.
Step 4: Isocitrate => Glyoxylate. Isocitrate <=> Succinate + Glyoxylate (R00479, EC 4.1.3.1). Catalysed by isocitrate/methylisocitrate lyase: aceA_1, aceA_2.
Step 5: Acetyl-CoA + Glyoxylate <=> (S)-Malate. (S)-Malate + CoA <=> Acetyl-CoA + H2O + Glyoxylate (R00472, EC 2.3.3.9). Catalysed by malate synthase: glcB (MMAGJ_66700).
Step 6: (S)-Malate <=> Oxaloacetate. Reaction R00342. No gene is listed for this step.

## Further reactions
  Acetyl-CoA => Malonyl-CoA. ATP + Acetyl-CoA + HCO3- <=> ADP + Orthophosphate + Malonyl-CoA (R00742, EC 6.4.1.2). Catalysed by acetyl-CoA carboxylase biotin carboxyl carrier protein: MMAGJ_48210; acetyl-CoA/propionyl-CoA/long-chain acyl-CoA carboxylase, biotin carboxylase, biotin carboxyl carrier protein: MMAGJ_47200; acetyl-CoA/propionyl-CoA carboxylase carboxyl transferase subunit: MMAGJ_73580.
  3-Hydroxypropionyl-CoA => Propenoyl-CoA. 3-Hydroxypropionyl-CoA <=> Propenoyl-CoA + H2O (R03045, EC 4.2.1.17). Catalysed by 3-hydroxyacyl-CoA dehydrogenase / enoyl-CoA hydratase / 3-hydroxybutyryl-CoA epimerase: MMAGJ_11790.
  Crotonoyl-CoA <=> (S)-3-Hydroxybutanoyl-CoA. (S)-3-Hydroxybutanoyl-CoA <=> Crotonoyl-CoA + H2O (R03026, EC 4.2.1.150, 4.2.1.17). Catalysed by short-chain-enoyl-CoA hydratase: fadB (MMAGJ_16260); 3-hydroxyacyl-CoA dehydrogenase / enoyl-CoA hydratase / 3-hydroxybutyryl-CoA epimerase: MMAGJ_11790.
  (S)-3-Hydroxybutanoyl-CoA <=> Acetoacetyl-CoA. (S)-3-Hydroxybutanoyl-CoA + NAD+ <=> Acetoacetyl-CoA + NADH + H+ (R01975, EC 1.1.1.35). Catalysed by 3-hydroxyacyl-CoA dehydrogenase / enoyl-CoA hydratase / 3-hydroxybutyryl-CoA epimerase: MMAGJ_11790; 3-hydroxyacyl-CoA dehydrogenase: MMAGJ_69590.
  Acetoacetyl-CoA <=> Acetyl-CoA. 2 Acetyl-CoA <=> CoA + Acetoacetyl-CoA (R00238, EC 2.3.1.16, 2.3.1.9). Catalysed by acetyl-CoA C-acetyltransferase: MMAGJ_01890, MMAGJ_06140, MMAGJ_08860, MMAGJ_11800, MMAGJ_16730, MMAGJ_18450, MMAGJ_34290, MMAGJ_34700, MMAGJ_35010, MMAGJ_48040, MMAGJ_51390, MMAGJ_51530, MMAGJ_66390.
  (R)-3-Hydroxybutanoyl-CoA <=> Crotonoyl-CoA. (R)-3-Hydroxybutanoyl-CoA <=> Crotonoyl-CoA + H2O (R03027, EC 4.2.1.55). Catalysed by 3-hydroxybutyryl-CoA dehydratase: MMAGJ_17030.
  (2S)-Ethylmalonyl-CoA <=> (2R)-Ethylmalonyl-CoA (R09979, EC 5.1.99.1). Catalysed by methylmalonyl-CoA/ethylmalonyl-CoA epimerase: mce.
  D-Ribulose 1,5-bisphosphate => 2-Phosphoglycolate + 3-Phospho-D-glycerate. D-Ribulose 1,5-bisphosphate + Oxygen <=> 3-Phospho-D-glycerate + 2-Phosphoglycolate (R03140, EC 4.1.1.39). Catalysed by ribulose-bisphosphate carboxylase large chain: cbbL; ribulose-bisphosphate carboxylase small chain: MMAGJ_36290.
  Hydrogen peroxide => Oxygen. 2 Hydrogen peroxide <=> Oxygen + 2 H2O (R00009, EC 1.11.1.6). Catalysed by catalase: MMAGJ_07670, MMAGJ_19360, MMAGJ_60700.
  Glycine => L-Serine. 5,10-Methylenetetrahydrofolate + Glycine + H2O <=> Tetrahydrofolate + L-Serine (R00945, EC 2.1.2.1). Catalysed by glycine hydroxymethyltransferase: glyA1 (MMAGJ_05870), glyA_1 (MMAGJ_05880), glyA2 (MMAGJ_13810), glyA_2 (MMAGJ_50930).
  (S)-Malate <=> Pyruvate. (S)-Malate + NAD+ <=> Pyruvate + CO2 + NADH + H+ (R00214, EC 1.1.1.38). Catalysed by malate dehydrogenase (oxaloacetate-decarboxylating): MMAGJ_03570.
  5,10-Methylenetetrahydromethanopterin => 5-Methyl-5,6,7,8-tetrahydromethanopterin. 5,10-Methylenetetrahydromethanopterin + Reduced coenzyme F420 <=> 5-Methyl-5,6,7,8-tetrahydromethanopterin + Coenzyme F420 (R04464, EC 1.5.98.2). Catalysed by 5,10-methylenetetrahydromethanopterin reductase: MMAGJ_54430.
  Acetate => Acetyl-CoA. ATP + Acetate + CoA <=> AMP + Diphosphate + Acetyl-CoA (R00235, EC 6.2.1.1). Catalysed by acetyl-CoA synthetase: MMAGJ_10780, MMAGJ_31980.
  10-Formyltetrahydrofolate => 5,10-Methenyltetrahydrofolate. 5,10-Methenyltetrahydrofolate + H2O <=> 10-Formyltetrahydrofolate + H+ (R01655, EC 3.5.4.9). Catalysed by methylenetetrahydrofolate dehydrogenase (NADP+) / methenyltetrahydrofolate cyclohydrolase: folD (MMAGJ_45630).
  5,10-Methenyltetrahydrofolate => 5,10-Methylenetetrahydrofolate. 5,10-Methylenetetrahydrofolate + NADP+ <=> 5,10-Methenyltetrahydrofolate + NADPH (R01220, EC 1.5.1.5). Catalysed by methylenetetrahydrofolate dehydrogenase (NADP+) / methenyltetrahydrofolate cyclohydrolase: folD.
  Propanoyl-CoA => Propenoyl-CoA. Propanoyl-CoA + Oxygen <=> Propenoyl-CoA + Hydrogen peroxide (R12356, EC 1.3.3.6). Catalysed by acyl-CoA oxidase: MMAGJ_75050.
  3-Oxopropanoate => Acetyl-CoA. 3-Oxopropanoate + CoA + NAD+ <=> Acetyl-CoA + CO2 + NADH + H+ (R00705, EC 1.2.1.18, 1.2.1.27). Catalysed by malonate-semialdehyde dehydrogenase (acetylating) / methylmalonate-semialdehyde dehydrogenase: mmsA_1 (MMAGJ_20580), mmsA_2 (MMAGJ_43730), mmsA_3 (MMAGJ_54330).
  3-Oxopropanoate => Acetyl-CoA. 3-Oxopropanoate + CoA + NADP+ <=> Acetyl-CoA + CO2 + NADPH + H+ (R00706, EC 1.2.1.18). Catalysed by malonate-semialdehyde dehydrogenase (acetylating) / methylmalonate-semialdehyde dehydrogenase: mmsA_1, mmsA_2, mmsA_3.
  2-Dehydro-3-deoxy-D-gluconate => 2-Dehydro-3-deoxy-6-phospho-D-gluconate. ATP + 2-Dehydro-3-deoxy-D-gluconate <=> ADP + 2-Dehydro-3-deoxy-6-phospho-D-gluconate (R01541, EC 2.7.1.45). Catalysed by 2-dehydro-3-deoxygluconokinase: kdgK (MMAGJ_12210), MMAGJ_69880.
  O-Acetyl-L-serine + Hydrogen sulfide => L-Cysteine. O-Acetyl-L-serine + Hydrogen sulfide <=> L-Cysteine + Acetate (R00897, EC 2.5.1.47). Catalysed by cysteine synthase: MMAGJ_31760.
  D-Ribose 5-phosphate <=> 5-Phospho-alpha-D-ribose 1-diphosphate. ATP + D-Ribose 5-phosphate <=> AMP + 5-Phospho-alpha-D-ribose 1-diphosphate (R01049, EC 2.7.6.1). Catalysed by ribose-phosphate pyrophosphokinase: prs (MMAGJ_07320), MMAGJ_12290.
  2-Oxoglutarate <=> L-Glutamate. L-Glutamate + NADP+ + H2O <=> 2-Oxoglutarate + Ammonia + NADPH + H+ (R00248, EC 1.4.1.3). Catalysed by glutamate dehydrogenase (NAD(P)+): gdhA (MMAGJ_15480), MMAGJ_30060.
  Pyruvate => Acetyl-CoA. Pyruvate + CoA + NAD+ <=> Acetyl-CoA + CO2 + NADH + H+ (R00209, EC 1.2.1.104). Catalysed by pyruvate dehydrogenase E1 component subunit alpha: pdhA (MMAGJ_10220); pyruvate dehydrogenase E1 component subunit beta: MMAGJ_10210; pyruvate dehydrogenase E1 component: MMAGJ_16110, aceE (MMAGJ_73520); dihydrolipoyl dehydrogenase: acoL, pdhD, acoD, MMAGJ_25270, lpdA; pyruvate dehydrogenase E2 component (dihydrolipoyllysine-residue acetyltransferase): MMAGJ_10200, acoC (MMAGJ_16400), MMAGJ_36970, MMAGJ_72510.
  Butanoyl-CoA => Crotonoyl-CoA. Butanoyl-CoA + FAD <=> FADH2 + Crotonoyl-CoA (R01175, EC 1.3.3.6). Catalysed by acyl-CoA oxidase: MMAGJ_75050.
  (S)-3-Hydroxybutanoyl-CoA <=> Acetoacetyl-CoA. (S)-3-Hydroxybutanoyl-CoA + NADP+ <=> Acetoacetyl-CoA + NADPH + H+ (R01976, EC 1.1.1.157). Catalysed by 3-hydroxybutyryl-CoA dehydrogenase: MMAGJ_25130, MMAGJ_37950, MMAGJ_45000.
  2-Oxoglutarate => Succinyl-CoA. 2-Oxoglutarate + CoA + NAD+ <=> Succinyl-CoA + CO2 + NADH + H+ (R08549, EC 1.2.1.105). Catalysed by dihydrolipoyl dehydrogenase: acoL, pdhD, acoD, MMAGJ_25270, lpdA; 2-oxoglutarate dehydrogenase E2 component (dihydrolipoamide succinyltransferase): MMAGJ_16120; multifunctional 2-oxoglutarate metabolism enzyme: kgd.
  alpha-D-Glucose 6-phosphate <=> beta-D-Fructose 6-phosphate (R02740, EC 5.3.1.9). Catalysed by glucose-6-phosphate isomerase: pgi.
  L-Serine => Ammonia + Pyruvate. L-Serine <=> Pyruvate + Ammonia (R00220, EC 4.3.1.17, 4.3.1.19). Catalysed by L-serine dehydratase: sdaA_1 (MMAGJ_13800), sdaA_2 (MMAGJ_50820); threonine dehydratase: ilvA (MMAGJ_62100), MMAGJ_65630.
  Formate => CO2. Formate + NAD+ <=> H+ + CO2 + NADH (R00519, EC 1.17.1.9). Catalysed by formate dehydrogenase major subunit: MMAGJ_34490; formate dehydrogenase iron-sulfur subunit: MMAGJ_34500.
  Dimethylamine => Methylamine. Dimethylamine + H2O + Electron-transferring flavoprotein <=> Methylamine + Formaldehyde + Reduced electron-transferring flavoprotein (R01588, EC 1.5.8.1). Catalysed by dimethylamine/trimethylamine dehydrogenase: MMAGJ_23260.
  Trimethylamine => Dimethylamine. Trimethylamine + H2O + Electron-transferring flavoprotein <=> Dimethylamine + Formaldehyde + Reduced electron-transferring flavoprotein (R02511, EC 1.5.8.2). Catalysed by dimethylamine/trimethylamine dehydrogenase: MMAGJ_23260.
  D-Gluconic acid => 6-Phospho-D-gluconate. ATP + D-Gluconic acid <=> ADP + 6-Phospho-D-gluconate (R01737, EC 2.7.1.12). Catalysed by gluconokinase: aroK_2 (MMAGJ_62900).
  Formaldehyde => Formate. 2 Formaldehyde + H2O <=> Formate + Methanol (R00614, EC 1.2.98.1). Catalysed by formaldehyde dismutase / methanol dehydrogenase: MMAGJ_31270.
  Formaldehyde => Formate. S-(Hydroxymethyl)glutathione + NAD+ <=> S-Formylglutathione + NADH + H+ (R06983, EC 1.1.1.284). Catalysed by S-(hydroxymethyl)glutathione dehydrogenase / alcohol dehydrogenase: MMAGJ_20690, MMAGJ_35570, MMAGJ_38970, MMAGJ_40200.
  Formamide => Formate + Ammonia. Formamide + H2O <=> Formate + Ammonia (R00524, EC 3.5.1.49). Catalysed by formamidase: MMAGJ_20370, MMAGJ_74490.
  D-Glucono-1,5-lactone => D-Gluconic acid. D-Glucono-1,5-lactone + H2O <=> D-Gluconic acid (R01519, EC 3.1.1.17). Catalysed by gluconolactonase: MMAGJ_41470.

Name of this pathway: Carbon metabolism - Mycolicibacterium mageritense
KEGG pathway mmat01200
Class: Pathway map

Carbon metabolism is the most basic aspect of life. This map presents an overall view of central carbon metabolism, where the number of carbons is shown for each compound denoted by a circle, excluding a cofactor (CoA, CoM, THF, or THMPT) that is replaced by an asterisk. The map contains carbon utilization pathways of glycolysis (map00010), pentose phosphate pathway (map00030), and citrate cycle (map00020), and six known carbon fixation pathways (map00710 and map00720) as well as some pathways of methane metabolism (map00680). The six carbon fixation pathways are: (1) reductive pentose phosphate cycle (Calvin cycle) in plants and cyanobacteria that perform oxygenic photosynthesis, (2) reductive citrate cycle in photosynthetic green sulfur bacteria and some chemolithoautotrophs, (3) 3-hydroxypropionate bi-cycle in photosynthetic green nonsulfur bacteria, two variants of 4-hydroxybutyrate pathways in Crenarchaeota called (4) hydroxypropionate-hydroxybutyrate cycle and (5) dicarboxylate-hydroxybutyrate cycle, and (6) reductive acetyl-CoA pathway in methanogenic bacteria.

## Modules complete in this genome
  Serine biosynthesis, glycerate-3P => serine (M00020)
  Formaldehyde assimilation, ribulose monophosphate pathway (M00345)
  Citrate cycle, first carbon oxidation, oxaloacetate => 2-oxoglutarate (M00010)
  Citrate cycle, second carbon oxidation, 2-oxoglutarate => oxaloacetate (M00011)
  Glycolysis, core module involving three-carbon compounds (M00002)
  Pentose phosphate pathway (Pentose phosphate cycle) (M00004)
  PRPP biosynthesis, ribose-5P => PRPP (M00005)
  Pentose phosphate pathway, oxidative phase, glucose-6P => ribulose-5P (M00006)
  Glycolysis (Embden-Meyerhof pathway), glucose => pyruvate (M00001)
  Pentose phosphate pathway, non-oxidative phase, fructose-6P => ribose-5P (M00007)
  Entner-Doudoroff pathway, glucose-6P => glyceraldehyde-3P + pyruvate (M00008)
  Citrate cycle (TCA cycle, Krebs cycle) (M00009)
  Propanoyl-CoA metabolism, propanoyl-CoA => succinyl-CoA (M00741)
  Glycine cleavage system (M00621)
  Phosphate acetyltransferase-acetate kinase pathway, acetyl-CoA => acetate (M00579)
  Pyruvate oxidation, pyruvate => acetyl-CoA (M00307)
  Methylcitrate cycle (M00982)
